One subsystem of 156976.3 (emmamglass/ProbioticsAndWomensHealth), a genome-scale metabolic model of Corynebacterium riegelii: 16 reactions and 11 genes.
The model file names no subsystems; reactions are grouped by the subsystem or pathway that their identifiers have in BiGG, VMH, KEGG or MetaCyc, so a group may be only a fragment of its pathway.
Identifiers like cgv:CGLAU_05535 are KEGG genes, often of other species, which seem to stand in for this genome's matching genes.

1. ATP:D-tagatose-6-phosphate 1-phosphotransferase, EC 2.7.1.11, 2.7.1.144, 2.7.1.56
   D-Tagatose 6-phosphate + ATP <-> D-Tagatose 1,6-biphosphate + ADP + H+  (cytosol)
   Genes: cgv:CGLAU_05535

2. Stachyose Fructohydrolase, EC 3.2.1.26
   Stachyose + H2O <-> Manninotriose + D-Fructose  (cytosol)
   Genes: cgv:CGLAU_04935

3. Sucrose Alpha-Glucohydrolase, EC 3.2.1.10, 3.2.1.20, 3.2.1.26
   H2O + Sucrose <-> D-Fructose + ALPHA-D-GLUCOSE  (cytosol)
   Genes: cgv:CGLAU_04935 or dco:SAMEA4475696_1400

4. Raffinose Fructohydrolase, EC 3.2.1.26
   Melitose + H2O <-> Melibiose + D-Fructose  (cytosol)
   Genes: cgv:CGLAU_04935

5. Melibiose Galactohydrolase, EC 3.2.1.22
   H2O + Melibiose <-> alpha-D-Galactose + ALPHA-D-GLUCOSE  (cytosol)
   Genes: acou:A5CBH24_02150

6. R06070, EC 3.2.1.-, 3.2.1.22
   H2O + Melitose <-> Sucrose + alpha-D-Galactose  (cytosol)
   Genes: acou:A5CBH24_02150

7. R03634, EC 3.2.1.22
   H2O + Stachyose <-> Melitose + alpha-D-Galactose  (cytosol)
   Genes: acou:A5CBH24_02150

8. Manninotriose Galactohydrolase, EC 3.2.1.22
   H2O + Manninotriose <-> Galactose + Melibiose  (cytosol)
   Genes: acou:A5CBH24_02150

9. ATP:D-galactose 1-phosphotransferase, EC 2.7.1.6
   Galactose + ATP <-> D-Galactose 1-phosphate + ADP + H+  (cytosol)
   Genes: cgv:CGLAU_08805

10. UDPglucose:alpha-D-galactose-1-phosphate uridylyltransferase, EC 2.7.7.12
   UDP-glucose + D-Galactose 1-phosphate <-> UDP-galactose + Glucose-1-phosphate  (cytosol)
   Genes: pir:VN12_13410

11. UDP-D-galactopyranose furanomutase, EC 5.4.99.9
   UDP-galactose <-> UDP-D-galacto-1,4-furanose  (cytosol)
   Genes: cii:CIMIT_11140 or cgv:CGLAU_11510

12. 4-epimerase, EC 5.1.3.2
   UDP-glucose <-> UDP-galactose  (cytosol)
   Genes: llm:llmg_0247 or cgv:CGLAU_07255 or cgv:CGLAU_01420

13. Galactosylglycerol Galactohydrolase, EC 3.2.1.22
   Galactosylglycerol + H2O <-> Glycerol + Galactose  (cytosol)
   Genes: acou:A5CBH24_02150

14. Melibiitol Galactohydrolase, EC 3.2.1.22
   Melibiitol + H2O <-> Sorbitol + Galactose  (cytosol)
   Genes: acou:A5CBH24_02150

15. Epimelibiose Galactohydrolase, EC 3.2.1.22
   Epimelibiose + H2O <-> D-Mannose + Galactose  (cytosol)
   Genes: acou:A5CBH24_02150

16. 3-O-Alpha-D-Galactosyl-1D-Myo-Inositol Galactohydrolase, EC 3.2.1.22
   Galactinol + H2O <-> Galactose + L-Inositol  (cytosol)
   Genes: acou:A5CBH24_02150

Genes: cii:CIMIT_11140, cgv:CGLAU_11510, cgv:CGLAU_05535, cgv:CGLAU_04935, dco:SAMEA4475696_1400, cgv:CGLAU_08805, pir:VN12_13410, llm:llmg_0247, cgv:CGLAU_07255, cgv:CGLAU_01420, acou:A5CBH24_02150

Subsystem: Galactose metabolism